Flavobacterium_johnsonia_johnsoniae_UW101_SEED_model (yw595/SEED): Maltose and Maltodextrin Utilization
Organism: Flavobacterium johnsoniae UW101
3 reactions and 8 genes.

reaction | equation | compartment | EC | gene rule | PMID
Maltose:orthophosphate 1-beta-D-glucosyltransferase | Phosphate + H+ + Maltose <=> D-Glucose + beta-D-Glucose 1-phosphate | cytosol | 2.4.1.8 | peg.1395 | -
alpha-D-Glucoside glucohydrolase | H2O + Maltose <=> 2 D-Glucose | cytosol | 3.2.1.20 | (peg.3778) or (peg.4296) or (peg.4395) or (peg.4920) or (peg.773) | -
beta-D-Glucose 1-phosphate 1,6-phosphomutase | beta-D-Glucose 1-phosphate <=> beta-D-Glucose 6-phosphate | cytosol | 5.4.2.6 | (peg.1350) or (peg.1396) | -